One subsystem of Nostoc-punctiforme (paromita98/RECONSTRUCTION-OF-GENOME-SCALE-METABOLIC-MODEL), a genome-scale metabolic model of Nostoc punctiforme: 6 reactions and 1 gene.

- Fumarate + Menaquinol 8 → Succinate + Menaquinone 8 in the cytosol. fumarate reductase (EC 1.3.5.1), encoded by NC_010628_1_3432224_3430503.
- Succinate + Ubiquinone-8 → Fumarate + Ubiquinol-8 in the cytosol. fumarate reductase complex (i.e. FRD, involved in anaerobic respiration, repressed in aerobic respiration) (EC 1.3.5.1), encoded by NC_010628_1_3432224_3430503.
- Fumarate + 2-Demethylmenaquinol 8 → Succinate + 2-Demethylmenaquinone 8 in the cytosol. fumarate reductase (EC 1.3.5.1), encoded by NC_010628_1_3432224_3430503.
- Succinate + Ubiquinone-6 → Fumarate + Ubiquinol-6 in the cytosol. Succinic dehydrogenase (EC 1.3.5.1), encoded by NC_010628_1_3432224_3430503.
- Fumarate [cytosol] + mql7 [extracellular space] ⇌ Succinate [cytosol] + Menaquinone 7 [extracellular space]. succinate dehydrogenase (menaquinol 7:0 proton) (EC 1.3.5.1), encoded by NC_010628_1_3432224_3430503.
- Fumarate [cytosol] + methymenaquinol 7 [extracellular space] → Succinate [cytosol] + methylmenaquinone 7 [extracellular space]. succinate dehydrogenase (methylmenaquinol 7: 0proton) (EC 1.3.5.1), encoded by NC_010628_1_3432224_3430503.

Subsystem: NADH to fumarate electron transfer